A KEGG organism pathway
Organism: Chlamydia psittaci 02DC15 (Prokaryotes > Bacteria > Chlamydiota > Chlamydia)
Derived from the reference map by orthology, which does not show that the pathway is active here.
Only part of this genome's gene assignments is listed here.

Interactions and regulation (reference wiring, genes placed by orthology):
* Key: -> activation, -| inhibition, => induced expression, =| repressed expression, --- binding, -+- dissociation, ..> indirect effect, -/- lost interaction, ... state change.
* beta-Lactam antibiotics -| CPS0B_0408 [ftsI]
* beta-Lactam antibiotics -> CPS0B_0589 [oppA]/CPS0B_0650 [oppF] (indirect effect)

Genes:
* CPS0B_0408: putative penicillin binding protein [K03587; EC 3.4.16.4]
* CPS0B_0650: putative ABC transporter family protein [K10823]
* CPS0B_0589: extracellular solute-binding protein [K15580]

The pathway described above: beta-Lactam resistance - Chlamydia psittaci 02DC15
KEGG pathway chi01501
Class: Human Diseases > Drug resistance: antimicrobial

The beta-lactam antibiotics are the most widely used group of antibiotics, which exert their effect by interfering with the structural crosslinking of peptidoglycans in bacterial cell walls. Over the past decades, a rapid increase in the number of beta-lactam-resistant clinical isolates is observed. Bacterial resistance to beta-lactam antibiotics can be achieved by any of the following strategies: producing inactivating enzymes called beta-lactamases, altering the beta-lactam targets of penicillin-binding proteins (PBPs), reducing transport of beta-lactams into the periplasmic space via changes in porins, and using the mechanisms for exclusion of beta-lactams by way of efflux pumps. Resistance may result from intrinsic properties of organisms, through gene mutations, and through plasmid- and transposon-specified genes.
